AGORA2 Streptococcus agalactiae CCUG 37738: Fructose and mannose metabolism
Organism: Streptococcus agalactiae CCUG 37738
16 reactions and 24 genes.

1. ATP:erythritol 4-phosphotransferase (ETLPT)
   ATP + Erythritol ⇌ ADP + D-Erythritol 4-phosphate  (cytosol)
   Genes: glpK [WP_000093527.1] or SAG0061_RS119750

2. Fructose-2, 6-Bisphosphate 2-Phosphatase (FBP26), EC 3.1.3.46
   beta-D-fructofuranose 2,6-bisphosphate(4-) + H2O → D-Fructose 6-phosphate + phosphate  (cytosol)
   Genes: SAG0061_RS117500

3. ADP:D-fructose-6-phosphate 1-phosphotransferase (ADP1P)
   ADP + D-Fructose 6-phosphate ⇌ AMP + D-Fructose 1,6-bisphosphate + H+  (cytosol)
   Genes: SAG0061_RS111740 or WP_000065863.1

4. ITP:D-fructose-6-phosphate 1-phosphotransferase (ITPF6PT)
   D-Fructose 6-phosphate + ITP(3-) ⇌ D-Fructose 1,6-bisphosphate + H+ + IDP(3-)  (cytosol)
   Genes: SAG0061_RS113485

5. D-Fructose-6-phosphate D-erythrose-4-phosphate-lyase (F6PE4PL), EC 4.1.2.22
   D-Fructose 6-phosphate + phosphate → Acetyl phosphate + D-Erythrose 4-phosphate + H2O  (cytosol)
   Genes: SAG0061_RS113350

6. Mannose-6-Phosphate Isomerase (MAN6PI), EC 5.3.1.8
   D-Mannose 6-phosphate ⇌ D-Fructose 6-phosphate  (cytosol)
   Genes: SAG0061_RS118120 or WP_001294263.1 or SAG0061_RS118290

7. UTP:D-Fructose-6-Phosphate 1-Phosphotransferase (r0191)
   D-Fructose 6-phosphate + UTP → D-Fructose 1,6-bisphosphate + H+ + UDP  (cytosol)
   Genes: SAG0061_RS113485

8. Fucokinase (FK), EC 2.7.1.52
   ATP + L-fucose → ADP + L-Fucose 1-phosphate + H+  (cytosol)
   Genes: WP_000640752.1 or SAG0061_RS117430

9. Rhamnulose-1-phosphate aldolase (RMPA), EC 4.1.2.19
   L-Rhamnulose 1-phosphate ⇌ Dihydroxyacetone phosphate + (S)-lactaldehyde  (cytosol)
   Genes: SAG0061_RS113350

10. D-Fructose 1-Phosphate D-Glyceraldehyde-3-Phosphate-Lyase (FBA2), EC 4.1.2.13
   D-Fructose 1-phosphate ⇌ Dihydroxyacetone phosphate + D-Glyceraldehyde  (cytosol)
   Genes: SAG0061_RS111780

11. Triokinase (TRIOK), EC 2.7.1.28
   ATP + D-Glyceraldehyde → ADP + Glyceraldehyde 3-phosphate + H+  (cytosol)
   Genes: SAG0061_RS112635 or SAG0061_RS113980 or SAG0061_RS120600 or WP_000869908.1

12. salicylaldehyde:NAD+ oxidoreductase (SCALDOR)
   H2O + NAD+ + Salicylaldehyde ⇌ 2 H+ + NADH + Salicylic acid, o-Hydroxybenzoic acid  (cytosol)
   Genes: SAG0061_RS120695 or WP_000542446.1

13. xylose isomerase (XYLI2), EC 5.3.1.5
   D-glucose ⇌ D-Fructose  (cytosol)
   Genes: QOR44_RS02235 [WP_000148892.1] or SAG0061_RS115035

14. Hexokinase (D-Fructose:ATP) (HEX7), EC 2.7.1.1, 2.7.1.4
   ATP + D-Fructose → ADP + D-Fructose 6-phosphate + H+  (cytosol)
   Genes: SAG0061_RS118295 or WP_000164273.1

15. Ketohexokinase (KHK), EC 2.7.1.3
   ATP + D-Fructose → ADP + D-Fructose 1-phosphate + H+  (cytosol)
   Genes: SAG0061_RS113260

16. UTP:D-Tagatose 6-phosphate 1-phosphotransferase (r0612)
   D-Tagatose 6-phosphate + UTP ⇌ H+ + D-Tagatose 1,6-biphosphate + UDP  (cytosol)
   Genes: SAG0061_RS113485